Glycerol and Glycerol-3-phosphate Uptake and Utilization in an organism or community that the file does not name
Subsystem of MEint1953Balanced (celawson87/reverseEcology), a genome-scale metabolic model of an organism or community that the file does not name. It holds 4 reactions and 4 genes.

1. sn-Glycero-3-phosphoethanolamine glycerophosphohydrolase (rxn01073), EC 3.1.4.2, 3.1.4.46
   H2O + Glycerophosphoethanolamine => Glycerol-3-phosphate + Aminoethanol  (cytoplasm)
   Genes: kb|g.236103.CDS.1507 or kb|g.236103.CDS.551

2. sn-Glycerol ABC transport (rxn05158), EC 3.6.3.20, 7.6.2.j
   H2O [cytoplasm] + ATP [cytoplasm] + Glycerol-3-phosphate [extracellular] => H+ [cytoplasm] + Phosphate [cytoplasm] + ADP [cytoplasm] + Glycerol-3-phosphate [cytoplasm]
   Genes: kb|g.236103.CDS.443 or kb|g.236103.CDS.1087

3. Glycerophosphodiester phosphodiesterase (Glycerophosphoglycerol) (rxn08669), EC 3.1.4.46
   H2O + Glycerophosphoglycerol => Glycerol-3-phosphate + Glycerol  (cytoplasm)
   Genes: kb|g.236103.CDS.1507 or kb|g.236103.CDS.551

4. sn-Glycero-3-phosphocholine glycerophosphohydrolase (rxn00758), EC 3.1.4.2, 3.1.4.46
   H2O + Glycerophosphocholine => Glycerol-3-phosphate + Choline  (cytoplasm)
   Genes: kb|g.236103.CDS.1507 or kb|g.236103.CDS.551